Fatty acid synthesis in Escherichia coli O104 H4 str 01 09591
Subsystem of AGORA2 Escherichia coli O104 H4 str 01 09591, a genome-scale metabolic model of Escherichia coli O104 H4 str 01 09591, version 2.01. It holds 120 reactions and 10 genes.

reaction | equation | compartment | EC | gene rule | PMID
3OAS2M3: 2-methylpropionyl-ACPmalonyl-[acyl-carrier-protein] C-acyltransferase (decarboxylating) | 2-methylpropionyl-ACP,isobutyryl-ACP + H+ + Malonyl-[acyl-carrier protein] → 4-methyl-3-oxo-pentanoyl-ACP + acyl carrier protein + CO2 | cytosol | 2.3.1.41 | HUSEC41_RS06350 and HUSEC41_RS06330 | -
3OAR4M5: 4-methyl-3-oxo-pentanoyl-ACPNADP+ oxidoreductase | 4-methyl-3-oxo-pentanoyl-ACP + H+ + NADPH ⇌ 4-methyl-3-hydroxy-pentanoyl-ACP + NADP+ | cytosol | 1.1.1.100 | HUSEC41_RS06340 | -
3OAS3M4: 3-methylbutanoyl-ACPmalonyl-[acyl-carrier-protein] C-acyltransferase (decarboxylating) | 3-methylbutanoyl-ACP,isovaleryl-ACP + H+ + Malonyl-[acyl-carrier protein] → 5-methyl-3-oxo-hexanoyl-ACP + acyl carrier protein + CO2 | cytosol | 2.3.1.41 | HUSEC41_RS06330 and HUSEC41_RS06350 | -
3OAR5M6: 5-methyl-3-oxo-hexanoyl-ACPNADP+ oxidoreductase | 5-methyl-3-oxo-hexanoyl-ACP + H+ + NADPH ⇌ 5-methyl-3-hydroxy-hexanoyl-ACP + NADP+ | cytosol | 1.1.1.100 | HUSEC41_RS06340 | -
3HAD5M6: 5-methyl-3-hydroxy-hexanoyl-ACP hydro-lyase | 5-methyl-3-hydroxy-hexanoyl-ACP → 5-methyl-trans-hex-2-enoyl-ACP + H2O | cytosol | 4.2.1.59 | - | -
EAR5M6x: 5-methyl-trans-hex-2-enoyl-ACPNAD+ oxidoreductase (A-specific) | 5-methyl-trans-hex-2-enoyl-ACP + H+ + NADH → 5-methyl-hexanoyl-ACP + NAD+ | cytosol | 1.3.1.9 | HUSEC41_RS07605 | -
3OAS5M6: 5-methyl-hexanoyl-ACPmalonyl-[acyl-carrier-protein] C-acyltransferase (decarboxylating) | 5-methyl-hexanoyl-ACP + H+ + Malonyl-[acyl-carrier protein] → 7-methyl-3-oxo-octanoyl-ACP + acyl carrier protein + CO2 | cytosol | 2.3.1.41 | HUSEC41_RS06350 and HUSEC41_RS06330 | -
3OAR7M8: 7-methyl-3-oxo-octanoyl-ACPNADP+ oxidoreductase | 7-methyl-3-oxo-octanoyl-ACP + H+ + NADPH ⇌ 7-methyl-3-hydroxy-octanoyl-ACP + NADP+ | cytosol | 1.1.1.100 | HUSEC41_RS06340 | -
3HAD7M8: 7-methyl-3-hydroxy-octanoyl-ACP hydro-lyase | 7-methyl-3-hydroxy-octanoyl-ACP → 7-methyl-trans-oct-2-enoyl-ACP + H2O | cytosol | 4.2.1.59 | - | -
EAR7M8x: 7-methyl-trans-oct-2-enoyl-ACPNAD+ oxidoreductase (A-specific) | 7-methyl-trans-oct-2-enoyl-ACP + H+ + NADH → 7-methyl-octanoyl-ACP + NAD+ | cytosol | 1.3.1.9 | HUSEC41_RS07605 | -
3OAS7M8: 7-methyl-octanoyl-ACPmalonyl-[acyl-carrier-protein] C-acyltransferase (decarboxylating) | 7-methyl-octanoyl-ACP + H+ + Malonyl-[acyl-carrier protein] → 9-methyl-3-oxo-decanoyl-ACP + acyl carrier protein + CO2 | cytosol | 2.3.1.41 | HUSEC41_RS06350 and HUSEC41_RS06330 | -
3OAR9M10: 9-methyl-3-oxo-decanoyl-ACPNADP+ oxidoreductase | 9-methyl-3-oxo-decanoyl-ACP + H+ + NADPH ⇌ 9-methyl-3-hydroxy-decanoyl-ACP + NADP+ | cytosol | 1.1.1.100 | HUSEC41_RS06340 | -
3HAD9M10: 9-methyl-3-hydroxy-decanoyl-ACP hydro-lyase | 9-methyl-3-hydroxy-decanoyl-ACP → 9-methyl-trans-dec-2-enoyl-ACP + H2O | cytosol | 4.2.1.59 | - | -
EAR9M10x: 9-methyl-trans-dec-2-enoyl-ACPNAD+ oxidoreductase (A-specific) | 9-methyl-trans-dec-2-enoyl-ACP + H+ + NADH → 9-methyl-decanoyl-ACP + NAD+ | cytosol | 1.3.1.9 | HUSEC41_RS07605 | -
3OAS9M10: 9-methyl-decanoyl-ACPmalonyl-[acyl-carrier-protein] C-acyltransferase (decarboxylating) | 9-methyl-decanoyl-ACP + H+ + Malonyl-[acyl-carrier protein] → 11-methyl-3-oxo-dodecanoyl-ACP + acyl carrier protein + CO2 | cytosol | 2.3.1.41 | HUSEC41_RS06350 and HUSEC41_RS06330 | -
3OAR11M12: 11-methyl-3-oxo-dodecanoyl-ACPNADP+ oxidoreductase | 11-methyl-3-oxo-dodecanoyl-ACP + H+ + NADPH ⇌ 11-methyl-3-hydroxy-dodecanoyl-ACP + NADP+ | cytosol | 1.1.1.100 | HUSEC41_RS06340 | -
3HAD11M12: 11-methyl-3-hydroxy-dodecanoyl-ACP hydro-lyase | 11-methyl-3-hydroxy-dodecanoyl-ACP → 11-methyl-trans-dodec-2-enoyl-ACP + H2O | cytosol | 4.2.1.59 | - | -
EAR11M12x: 11-methyl-trans-dodec-2-enoyl-ACPNAD+ oxidoreductase (A-specific) | 11-methyl-trans-dodec-2-enoyl-ACP + H+ + NADH → 11-methyl-dodecanoyl-ACP + NAD+ | cytosol | 1.3.1.9 | HUSEC41_RS07605 | -
3OAS11M12: 11-methyl-dodecanoyl-ACPmalonyl-[acyl-carrier-protein] C-acyltransferase (decarboxylating) | 11-methyl-dodecanoyl-ACP + H+ + Malonyl-[acyl-carrier protein] → 13-methyl-3-oxo-tetra-decanoyl-ACP + acyl carrier protein + CO2 | cytosol | 2.3.1.41 | HUSEC41_RS06330 and HUSEC41_RS06350 | -
3OAR13M14: 13-methyl-3-oxo-tetra-decanoyl-ACPNADP+ oxidoreductase | 13-methyl-3-oxo-tetra-decanoyl-ACP + H+ + NADPH ⇌ 13-methyl-3-hydroxy-tetra-decanoyl-ACP + NADP+ | cytosol | 1.1.1.100 | HUSEC41_RS06340 | -
3HAD13M14: 13-methyl-3-hydroxy-tetra-decanoyl-ACP hydro-lyase | 13-methyl-3-hydroxy-tetra-decanoyl-ACP → 13-methyl-trans-tetra-dec-2-enoyl-ACP + H2O | cytosol | 4.2.1.59 | - | -
EAR13M14x: 13-methyl-trans-tetra-dec-2-enoyl-ACPNAD+ oxidoreductase (A-specific) | 13-methyl-trans-tetra-dec-2-enoyl-ACP + H+ + NADH → 13-methyl-tetra-decanoyl-ACP + NAD+ | cytosol | 1.3.1.9 | HUSEC41_RS07605 | -
3OAS13M14: 13-methyl-tetra-decanoyl-ACPmalonyl-[acyl-carrier-protein] C-acyltransferase (decarboxylating) | 13-methyl-tetra-decanoyl-ACP + H+ + Malonyl-[acyl-carrier protein] → 15-methyl-3-oxo-hexa-decanoyl-ACP + acyl carrier protein + CO2 | cytosol | 2.3.1.41 | HUSEC41_RS06330 and HUSEC41_RS06350 | -
3OAR15M16: 15-methyl-3-oxo-hexa-decanoyl-ACPNADP+ oxidoreductase | 15-methyl-3-oxo-hexa-decanoyl-ACP + H+ + NADPH ⇌ 15-methyl-3-hydroxy-hexa-decanoyl-ACP + NADP+ | cytosol | 1.1.1.100 | HUSEC41_RS06340 | -
3HAD15M16: 15-methyl-3-hydroxy-hexa-decanoyl-ACP hydro-lyase | 15-methyl-3-hydroxy-hexa-decanoyl-ACP → 15-methyl-trans-hexa-dec-2-enoyl-ACP + H2O | cytosol | 4.2.1.59 | - | -
EAR15M16x: 15-methyl-trans-hexa-dec-2-enoyl-ACPNAD+ oxidoreductase (A-specific) | 15-methyl-trans-hexa-dec-2-enoyl-ACP + H+ + NADH → 15-methyl-hexa-decanoyl-ACP + NAD+ | cytosol | 1.3.1.9 | HUSEC41_RS07605 | -
3OAS4M3O6: 4-methyl-3-oxo-hexanoyl-ACPmalonyl-[acyl-carrier-protein] C-acyltransferase (decarboxylating) | 2-methylbutanoyl-ACP,2-methylbutyryl-ACP + H+ + Malonyl-[acyl-carrier protein] → 4-methyl-3-oxo-hexanoyl-ACP + acyl carrier protein + CO2 | cytosol | 2.3.1.41 | HUSEC41_RS06330 and HUSEC41_RS06350 | -
3OAR4M6: 4-methyl-3-oxo-hexanoyl-ACPNADP+ oxidoreductase | 4-methyl-3-oxo-hexanoyl-ACP + H+ + NADPH ⇌ 4-methyl-3-hydroxy-hexanoyl-ACP + NADP+ | cytosol | 1.1.1.100 | HUSEC41_RS06340 | -
3HAD4M6: 4-methyl-3-hydroxy-hexanoyl-ACP hydro-lyase | 4-methyl-3-hydroxy-hexanoyl-ACP → 4-methyl-trans-hex-2-enoyl-ACP + H2O | cytosol | 4.2.1.59 | - | -
EAR4M6x: 4-methyl-trans-hex-2-enoyl-ACPNAD+ oxidoreductase (A-specific) | 4-methyl-trans-hex-2-enoyl-ACP + H+ + NADH → 4-methyl-hexanoyl-ACP + NAD+ | cytosol | 1.3.1.9 | HUSEC41_RS07605 | -
3OAS4M6: 4-methyl-hexanoyl-ACPmalonyl-[acyl-carrier-protein] C-acyltransferase (decarboxylating) | 4-methyl-hexanoyl-ACP + H+ + Malonyl-[acyl-carrier protein] → 6-methyl-3-oxo-octanoyl-ACP + acyl carrier protein + CO2 | cytosol | 2.3.1.41 | HUSEC41_RS06330 and HUSEC41_RS06350 | -
3OAR6M8: 6-methyl-3-oxo-octanoyl-ACPNADP+ oxidoreductase | 6-methyl-3-oxo-octanoyl-ACP + H+ + NADPH ⇌ 6-methyl-3-hydroxy-octanoyl-ACP + NADP+ | cytosol | 1.1.1.100 | HUSEC41_RS06340 | -
3HAD6M8: 6-methyl-3-hydroxy-octanoyl-ACP hydro-lyase | 6-methyl-3-hydroxy-octanoyl-ACP → 6-methyl-trans-oct-2-enoyl-ACP + H2O | cytosol | 4.2.1.59 | - | -
EAR6M8x: 6-methyl-trans-oct-2-enoyl-ACPNAD+ oxidoreductase (A-specific) | 6-methyl-trans-oct-2-enoyl-ACP + H+ + NADH → 6-methyl-octanoyl-ACP + NAD+ | cytosol | 1.3.1.9 | HUSEC41_RS07605 | -
3OAS6M8: 6-methyl-octanoyl-ACPmalonyl-[acyl-carrier-protein] C-acyltransferase (decarboxylating) | 6-methyl-octanoyl-ACP + H+ + Malonyl-[acyl-carrier protein] → 8-methyl-3-oxo-decanoyl-ACP + acyl carrier protein + CO2 | cytosol | 2.3.1.41 | HUSEC41_RS06330 and HUSEC41_RS06350 | -
3OAR8M10: 8-methyl-3-oxo-decanoyl-ACPNADP+ oxidoreductase | 8-methyl-3-oxo-decanoyl-ACP + H+ + NADPH ⇌ 8-methyl-3-hydroxy-decanoyl-ACP + NADP+ | cytosol | 1.1.1.100 | HUSEC41_RS06340 | -
3HAD8M10: 8-methyl-3-hydroxy-decanoyl-ACP hydro-lyase | 8-methyl-3-hydroxy-decanoyl-ACP → 8-methyl-trans-dec-2-enoyl-ACP + H2O | cytosol | 4.2.1.59 | - | -
EAR8M10x: 8-methyl-trans-dec-2-enoyl-ACPNAD+ oxidoreductase (A-specific) | 8-methyl-trans-dec-2-enoyl-ACP + H+ + NADH → 8-methyl-decanoyl-ACP + NAD+ | cytosol | 1.3.1.9 | HUSEC41_RS07605 | -
3OAS8M10: 8-methyl-decanoyl-ACPmalonyl-[acyl-carrier-protein] C-acyltransferase (decarboxylating) | 8-methyl-decanoyl-ACP + H+ + Malonyl-[acyl-carrier protein] → 10-methyl-3-oxo-dodecanoyl-ACP + acyl carrier protein + CO2 | cytosol | 2.3.1.41 | HUSEC41_RS06330 and HUSEC41_RS06350 | -
3OAR10M12: 10-methyl-3-oxo-dodecanoyl-ACPNADP+ oxidoreductase | 10-methyl-3-oxo-dodecanoyl-ACP + H+ + NADPH ⇌ 10-methyl-3-hydroxy-dodecanoyl-ACP + NADP+ | cytosol | 1.1.1.100 | HUSEC41_RS06340 | -
3HAD10M12: 10-methyl-3-hydroxy-dodecanoyl-ACP hydro-lyase | 10-methyl-3-hydroxy-dodecanoyl-ACP → 10-methyl-trans-dodec-2-enoyl-ACP + H2O | cytosol | 4.2.1.59 | - | -
EAR10M12x: 10-methyl-trans-dodec-2-enoyl-ACPNAD+ oxidoreductase (A-specific) | 10-methyl-trans-dodec-2-enoyl-ACP + H+ + NADH → 10-methyl-dodecanoyl-ACP + NAD+ | cytosol | 1.3.1.9 | HUSEC41_RS07605 | -
3OAS10M12: 10-methyl-dodecanoyl-ACPmalonyl-[acyl-carrier-protein] C-acyltransferase (decarboxylating) | 10-methyl-dodecanoyl-ACP + H+ + Malonyl-[acyl-carrier protein] → 12-methyl-3-oxo-tetra-decanoyl-ACP + acyl carrier protein + CO2 | cytosol | 2.3.1.41 | HUSEC41_RS06330 and HUSEC41_RS06350 | -
3OAR12M14: 12-methyl-3-oxo-tetra-decanoyl-ACPNADP+ oxidoreductase | 12-methyl-3-oxo-tetra-decanoyl-ACP + H+ + NADPH ⇌ 12-methyl-3-hydroxy-tetra-decanoyl-ACP + NADP+ | cytosol | 1.1.1.100 | HUSEC41_RS06340 | -
3HAD12M14: 12-methyl-3-hydroxy-tetra-decanoyl-ACP hydro-lyase | 12-methyl-3-hydroxy-tetra-decanoyl-ACP → 12-methyl-trans-tetra-dec-2-enoyl-ACP + H2O | cytosol | 4.2.1.59 | - | -
EAR12M14x: 12-methyl-trans-tetra-dec-2-enoyl-ACPNAD+ oxidoreductase (A-specific) | 12-methyl-trans-tetra-dec-2-enoyl-ACP + H+ + NADH → 12-methyl-tetra-decanoyl-ACP + NAD+ | cytosol | 1.3.1.9 | HUSEC41_RS07605 | -
3OAS12M14: 12-methyl-tetra-decanoyl-ACPmalonyl-[acyl-carrier-protein] C-acyltransferase (decarboxylating) | 12-methyl-tetra-decanoyl-ACP + H+ + Malonyl-[acyl-carrier protein] → 14-methyl-3-oxo-hexa-decanoyl-ACP + acyl carrier protein + CO2 | cytosol | 2.3.1.41 | HUSEC41_RS06350 and HUSEC41_RS06330 | -
3OAR14M16: 14-methyl-3-oxo-hexa-decanoyl-ACPNADP+ oxidoreductase | 14-methyl-3-oxo-hexa-decanoyl-ACP + H+ + NADPH ⇌ 14-methyl-3-hydroxy-hexa-decanoyl-ACP + NADP+ | cytosol | 1.1.1.100 | HUSEC41_RS06340 | -
3HAD14M16: 14-methyl-3-hydroxy-hexa-decanoyl-ACP hydro-lyase | 14-methyl-3-hydroxy-hexa-decanoyl-ACP → 14-methyl-trans-hexa-dec-2-enoyl-ACP + H2O | cytosol | 4.2.1.59 | - | -
EAR14M16x: 14-methyl-trans-hexa-dec-2-enoyl-ACPNAD+ oxidoreductase (A-specific) | 14-methyl-trans-hexa-dec-2-enoyl-ACP + H+ + NADH → 14-methyl-hexa-decanoyl-ACP + NAD+ | cytosol | 1.3.1.9 | HUSEC41_RS07605 | -
EAR10M11x: 10-methyl-trans-undec-2-enoyl-ACPNAD+ oxidoreductase (A-specific) | 10-methyl-trans-undec-2-enoyl-ACP + H+ + NADH → 10-methyl-undecanoyl-ACP + NAD+ | cytosol | 1.3.1.9 | HUSEC41_RS07605 | -
3OAS10M11: 10-methyl-undecanoyl-ACPmalonyl-[acyl-carrier-protein] C-acyltransferase (decarboxylating) | 10-methyl-undecanoyl-ACP + H+ + Malonyl-[acyl-carrier protein] → 12-methyl-3-oxo-tridecanoyl-ACP + acyl carrier protein + CO2 | cytosol | 2.3.1.41 | HUSEC41_RS06330 and HUSEC41_RS06350 | -
3OAR12M13: 12-methyl-3-oxo-tridecanoyl-ACPNADP+ oxidoreductase | 12-methyl-3-oxo-tridecanoyl-ACP + H+ + NADPH ⇌ 12-methyl-3-hydroxy-tridecanoyl-ACP + NADP+ | cytosol | 1.1.1.100 | HUSEC41_RS06340 | -
EAR12M13x: 12-methyl-trans-tridec-2-enoyl-ACPNAD+ oxidoreductase (A-specific) | 12-methyl-trans-tridec-2-enoyl-ACP + H+ + NADH → 12-methyl-tridecanoyl-ACP + NAD+ | cytosol | 1.3.1.9 | HUSEC41_RS07605 | -
3OAS12M13: 12-methyl-tridecanoyl-ACPmalonyl-[acyl-carrier-protein] C-acyltransferase (decarboxylating) | 12-methyl-tridecanoyl-ACP + H+ + Malonyl-[acyl-carrier protein] → 14-methyl-3-oxo-pentadecanoyl-ACP + acyl carrier protein + CO2 | cytosol | 2.3.1.41 | HUSEC41_RS06330 and HUSEC41_RS06350 | -
3OAR14M15: 14-methyl-3-oxo-pentadecanoyl-ACPNADP+ oxidoreductase | 14-methyl-3-oxo-pentadecanoyl-ACP + H+ + NADPH ⇌ 14-methyl-3-hydroxy-pentadecanoyl-ACP + NADP+ | cytosol | 1.1.1.100 | HUSEC41_RS06340 | -
EAR14M15x: 14-methyl-trans-pentadec-2-enoyl-ACPNAD+ oxidoreductase (A-specific) | 14-methyl-trans-pentadec-2-enoyl-ACP + H+ + NADH → 14-methyl-pentadecanoyl-ACP + NAD+ | cytosol | 1.3.1.9 | HUSEC41_RS07605 | -
EAR4M5x: 4-methyl-trans-pent-2-enoyl-ACPNAD+ oxidoreductase (A-specific) | 4-methyl-trans-pent-2-enoyl-ACP + H+ + NADH → 4-methyl-pentanoyl-ACP + NAD+ | cytosol | 1.3.1.9 | HUSEC41_RS07605 | -
3OAS4M5: 4-methyl-pentanoyl-ACPmalonyl-[acyl-carrier-protein] C-acyltransferase (decarboxylating) | 4-methyl-pentanoyl-ACP + H+ + Malonyl-[acyl-carrier protein] → 6-methyl-3-oxo-heptanoyl-ACP + acyl carrier protein + CO2 | cytosol | 2.3.1.41 | HUSEC41_RS06350 and HUSEC41_RS06330 | -
3OAR6M7: 6-methyl-3-oxo-heptanoyl-ACPNADP+ oxidoreductase | 6-methyl-3-oxo-heptanoyl-ACP + H+ + NADPH ⇌ 6-methyl-3-hydroxy-heptanoyl-ACP + NADP+ | cytosol | 1.1.1.100 | HUSEC41_RS06340 | -
EAR6M7x: 6-methyl-trans-hept-2-enoyl-ACPNAD+ oxidoreductase (A-specific) | 6-methyl-trans-hept-2-enoyl-ACP + H+ + NADH → 6-methyl-heptanoyl-ACP + NAD+ | cytosol | 1.3.1.9 | HUSEC41_RS07605 | -
3OAS6M7: 6-methyl-heptanoyl-ACPmalonyl-[acyl-carrier-protein] C-acyltransferase (decarboxylating) | 6-methyl-heptanoyl-ACP + H+ + Malonyl-[acyl-carrier protein] → 8-methyl-3-oxo-nonanoyl-ACP + acyl carrier protein + CO2 | cytosol | 2.3.1.41 | HUSEC41_RS06350 and HUSEC41_RS06330 | -
3OAR8M9: 8-methyl-3-oxo-nonanoyl-ACPNADP+ oxidoreductase | 8-methyl-3-oxo-nonanoyl-ACP + H+ + NADPH ⇌ 8-methyl-3-hydroxy-nonanoyl-ACP + NADP+ | cytosol | 1.1.1.100 | HUSEC41_RS06340 | -
EAR8M9x: 8-methyl-trans-non-2-enoyl-ACPNAD+ oxidoreductase (A-specific) | 8-methyl-trans-non-2-enoyl-ACP + H+ + NADH → 8-methyl-nonanoyl-ACP + NAD+ | cytosol | 1.3.1.9 | HUSEC41_RS07605 | -
3OAS8M9: 8-methyl-nonanoyl-ACPmalonyl-[acyl-carrier-protein] C-acyltransferase (decarboxylating) | 8-methyl-nonanoyl-ACP + H+ + Malonyl-[acyl-carrier protein] → 10-methyl-3-oxo-undecanoyl-ACP + acyl carrier protein + CO2 | cytosol | 2.3.1.41 | HUSEC41_RS06330 and HUSEC41_RS06350 | -
3OAR10M11: 10-methyl-3-oxo-undecanoyl-ACPNADP+ oxidoreductase | 10-methyl-3-oxo-undecanoyl-ACP + H+ + NADPH ⇌ 10-methyl-3-hydroxy-undecanoyl-ACP + NADP+ | cytosol | 1.1.1.100 | HUSEC41_RS06340 | -
ECOAH12: 3-hydroxyacyl-CoA dehydratase (3-hydroxyisobutyryl-CoA) | 2-Methylprop-2-enoyl-CoA + H2O → (S)-3-Hydroxyisobutyryl-CoA | cytosol | 4.2.1.17 | HUSEC41_RS13455 or HUSEC41_RS22235 | -
ECOAH9: 2-Methylprop-2-enoyl-CoA (2-Methylbut-2-enoyl-CoA) | 2-methylcrotonoyl-CoA(4-) + H2O ⇌ (2S,3S)-3-hydroxy-2-methylbutanoyl-CoA(4-) | cytosol | 4.2.1.17 | HUSEC41_RS22235 or HUSEC41_RS13455 | -
HACD9: 3-hydroxyacyl-CoA dehydrogenase (2-Methylacetoacetyl-CoA) | (2S,3S)-3-hydroxy-2-methylbutanoyl-CoA(4-) + NAD+ ⇌ 2-methylacetoacetyl-CoA(4-) + H+ + NADH | cytosol | 1.1.1.35 | (unknown gene and (HUSEC41_RS13455 or HUSEC41_RS22235)) or (HUSEC41_RS22235 or HUSEC41_RS13455) | -
HACD1: 3-hydroxyacyl-CoA dehydrogenase (acetoacetyl-CoA) | Acetoacetyl-CoA + H+ + NADH ⇌ (S)-3-hydroxybutanoyl-CoA(4-) + NAD+ | cytosol | 1.1.1.35 | (unknown gene and (HUSEC41_RS22235 or HUSEC41_RS13455)) or (HUSEC41_RS13455 or HUSEC41_RS22235) | -
ECOAH1: 3-hydroxyacyl-CoA dehydratase (3-hydroxybutanoyl-CoA) | (S)-3-hydroxybutanoyl-CoA(4-) ⇌ crotonoyl-CoA(4-) + H2O | cytosol | 4.2.1.17 | HUSEC41_RS13455 or HUSEC41_RS22235 | -
HACD2: 3-hydroxyacyl-CoA dehydrogenase (3-oxohexanoyl-CoA) | 3-Oxohexanoyl-CoA + H+ + NADH ⇌ (S)-3-Hydroxyhexanoyl-CoA + NAD+ | cytosol | 1.1.1.35 | (unknown gene and (HUSEC41_RS22235 or HUSEC41_RS13455)) or (HUSEC41_RS13455 or HUSEC41_RS22235) | -
HACD3: 3-hydroxyacyl-CoA dehydrogenase (3-oxooctanoyl-CoA) | 3-Oxooctanoyl-CoA + H+ + NADH ⇌ (S)-3-Hydroxyoctanoyl-CoA + NAD+ | cytosol | 1.1.1.35 | (unknown gene and (HUSEC41_RS13455 or HUSEC41_RS22235)) or (HUSEC41_RS22235 or HUSEC41_RS13455) | -
ECOAH3: 3-hydroxyacyl-CoA dehydratase (3-hydroxyoctanoyl-CoA) | (S)-3-Hydroxyoctanoyl-CoA ⇌ H2O + trans-Oct-2-enoyl-CoA | cytosol | 4.2.1.17 | HUSEC41_RS22235 or HUSEC41_RS13455 | -
HACD4: 3-hydroxyacyl-CoA dehydrogenase (3-oxodecanoyl-CoA) | 3-Oxodecanoyl-CoA + H+ + NADH ⇌ (S)-3-Hydroxydecanoyl-CoA + NAD+ | cytosol | 1.1.1.35 | ((HUSEC41_RS13455 or HUSEC41_RS22235) and unknown gene) or (HUSEC41_RS22235 or HUSEC41_RS13455) | -
ECOAH4: 3-hydroxyacyl-CoA dehydratase (3-hydroxydecanoyl-CoA) | (S)-3-Hydroxydecanoyl-CoA ⇌ trans-Dec-2-enoyl-CoA + H2O | cytosol | 4.2.1.17 | HUSEC41_RS22235 or HUSEC41_RS13455 | -
HACD5: 3-hydroxyacyl-CoA dehydrogenase (3-oxododecanoyl-CoA) | 3-Oxododecanoyl-CoA + H+ + NADH ⇌ (S)-3-Hydroxydodecanoyl-CoA + NAD+ | cytosol | 1.1.1.35 | ((HUSEC41_RS13455 or HUSEC41_RS22235) and unknown gene) or (HUSEC41_RS22235 or HUSEC41_RS13455) | -
ECOAH5: 3-hydroxyacyl-CoA dehydratase (3-hydroxydodecanoyl-CoA) | (S)-3-Hydroxydodecanoyl-CoA ⇌ trans-Dodec-2-enoyl-CoA + H2O | cytosol | 4.2.1.17 | HUSEC41_RS22235 or HUSEC41_RS13455 | -
HACD6: 3-hydroxyacyl-CoA dehydrogenase (3-oxotetradecanoyl-CoA) | 3-Oxotetradecanoyl-CoA + H+ + NADH ⇌ (S)-3-Hydroxytetradecanoyl-CoA + NAD+ | cytosol | 1.1.1.35 | (unknown gene and (HUSEC41_RS13455 or HUSEC41_RS22235)) or (HUSEC41_RS13455 or HUSEC41_RS22235) | -
ECOAH6: 3-hydroxyacyl-CoA dehydratase (3-hydroxytetradecanoyl-CoA) | (S)-3-Hydroxytetradecanoyl-CoA ⇌ H2O + trans-Tetradec-2-enoyl-CoA | cytosol | 4.2.1.17 | HUSEC41_RS22235 or HUSEC41_RS13455 | -
HACD7: 3-hydroxyacyl-CoA dehydrogenase (3-oxohexadecanoyl-CoA) | 3-oxopalmitoyl-CoA(4-) + H+ + NADH ⇌ (S)-3-Hydroxyhexadecanoyl-CoA + NAD+ | cytosol | 1.1.1.35 | (unknown gene and (HUSEC41_RS22235 or HUSEC41_RS13455)) or (HUSEC41_RS13455 or HUSEC41_RS22235) | -
ECOAH7: 3-hydroxyacyl-CoA dehydratase (3-hydroxyhexadecanoyl-CoA) | (S)-3-Hydroxyhexadecanoyl-CoA ⇌ H2O + trans-Hexadec-2-enoyl-CoA | cytosol | 4.2.1.17 | HUSEC41_RS13455 or HUSEC41_RS22235 | -
HADPCOADH3: 3-hydroxyadipyl-CoA dehydrogenase (NADH) | (3S)-3-Hydroxyadipyl-CoA + NAD+ → H+ + NADH + 3-Oxoadipyl-CoA | cytosol | 1.1.1.35 | ((HUSEC41_RS13455 or HUSEC41_RS22235) and unknown gene) or (HUSEC41_RS22235 or HUSEC41_RS13455) | -
KAS14: beta-ketoacyl-ACP synthase | Acetyl-ACP + H+ + Malonyl-[acyl-carrier protein] → acyl carrier protein + Acetoacetyl-ACP + CO2 | cytosol | 2.3.1.41 | (HUSEC41_RS06350 and HUSEC41_RS06330) or HUSEC41_RS13360 or WP_000656051.1 | -
3OAR40: 3-oxoacyl-[acyl-carrier-protein] reductase (n-C4:0) | Acetoacetyl-ACP + H+ + NADPH ⇌ (3R)-3-Hydroxyacyl-[acyl-carrier protein] + NADP+ | cytosol | 1.1.1.100 | HUSEC41_RS06340 or WP_000656051.1 | -
3HAD40: 3-hydroxyacyl-[acyl-carrier-protein] dehydratase (n-C4:0) | (3R)-3-Hydroxyacyl-[acyl-carrier protein] → But-2-enoyl-[acyl-carrier protein] + H2O | cytosol | 4.2.1.59 | - | -
EAR40x: enoyl-[acyl-carrier-protein] reductase (NADH) (n-C4:0) | But-2-enoyl-[acyl-carrier protein] + H+ + NADH → Butyryl-ACP (n-C4:0ACP) + NAD+ | cytosol | 1.3.1.9 | HUSEC41_RS07605 or WP_000656051.1 | -
3OAS60: 3-oxoacyl-[acyl-carrier-protein] synthase (n-C6:0) | Butyryl-ACP (n-C4:0ACP) + H+ + Malonyl-[acyl-carrier protein] → 3-Oxohexanoyl-[acyl-carrier protein] + acyl carrier protein + CO2 | cytosol | 2.3.1.41 | (HUSEC41_RS06350 and HUSEC41_RS06330) or HUSEC41_RS13360 or WP_000656051.1 | -
3OAR60: 3-oxoacyl-[acyl-carrier-protein] reductase (n-C6:0) | 3-Oxohexanoyl-[acyl-carrier protein] + H+ + NADPH ⇌ (R)-3-Hydroxyhexanoyl-[acyl-carrier protein] + NADP+ | cytosol | 1.1.1.100 | HUSEC41_RS06340 or WP_000656051.1 | -
3HAD60: 3-hydroxyacyl-[acyl-carrier-protein] dehydratase (n-C6:0) | (R)-3-Hydroxyhexanoyl-[acyl-carrier protein] → H2O + trans-Hex-2-enoyl-[acyl-carrier protein] | cytosol | 4.2.1.59 | WP_000656051.1 | -
EAR60x: enoyl-[acyl-carrier-protein] reductase (NADH) (n-C6:0) | H+ + NADH + trans-Hex-2-enoyl-[acyl-carrier protein] → Hexanoyl-ACP (n-C6:0ACP) + NAD+ | cytosol | 1.3.1.9 | HUSEC41_RS07605 or WP_000656051.1 | -
3OAS80: 3-oxoacyl-[acyl-carrier-protein] synthase (n-C8:0) | H+ + Hexanoyl-ACP (n-C6:0ACP) + Malonyl-[acyl-carrier protein] → 3-Oxooctanoyl-[acyl-carrier protein] + acyl carrier protein + CO2 | cytosol | 2.3.1.41 | (HUSEC41_RS06350 and HUSEC41_RS06330) or HUSEC41_RS13360 or WP_000656051.1 | -
3OAR80: 3-oxoacyl-[acyl-carrier-protein] reductase (n-C8:0) | 3-Oxooctanoyl-[acyl-carrier protein] + H+ + NADPH ⇌ (R)-3-Hydroxyoctanoyl-[acyl-carrier protein] + NADP+ | cytosol | 1.1.1.100 | HUSEC41_RS06340 or WP_000656051.1 | -
3HAD80: 3-hydroxyacyl-[acyl-carrier-protein] dehydratase (n-C8:0) | (R)-3-Hydroxyoctanoyl-[acyl-carrier protein] → H2O + trans-Oct-2-enoyl-[acyl-carrier protein] | cytosol | 4.2.1.59 | WP_000656051.1 | -
EAR80x: enoyl-[acyl-carrier-protein] reductase (NADH) (n-C8:0) | H+ + NADH + trans-Oct-2-enoyl-[acyl-carrier protein] → NAD+ + Octanoyl-ACP (n-C8:0ACP) | cytosol | 1.3.1.9 | HUSEC41_RS07605 or WP_000656051.1 | -
3OAS100: 3-oxoacyl-[acyl-carrier-protein] synthase (n-C10:0) | H+ + Malonyl-[acyl-carrier protein] + Octanoyl-ACP (n-C8:0ACP) → 3-Oxodecanoyl-[acyl-carrier protein] + acyl carrier protein + CO2 | cytosol | 2.3.1.41 | (HUSEC41_RS06330 and HUSEC41_RS06350) or HUSEC41_RS13360 or WP_000656051.1 | -
3OAR100: 3-oxoacyl-[acyl-carrier-protein] reductase (n-C10:0) | 3-Oxodecanoyl-[acyl-carrier protein] + H+ + NADPH ⇌ (R)-3-Hydroxydecanoyl-[acyl-carrier protein] + NADP+ | cytosol | 1.1.1.100 | HUSEC41_RS06340 or WP_000656051.1 | -
3HAD100: 3-hydroxyacyl-[acyl-carrier-protein] dehydratase (n-C10:0) | (R)-3-Hydroxydecanoyl-[acyl-carrier protein] → H2O + trans-Dec-2-enoyl-[acyl-carrier protein] | cytosol | 4.2.1.59 | WP_000656051.1 | -
EAR100x: enoyl-[acyl-carrier-protein] reductase (NADH) (n-C10:0) | H+ + NADH + trans-Dec-2-enoyl-[acyl-carrier protein] → Decanoyl-ACP (n-C10:0ACP) + NAD+ | cytosol | 1.3.1.9 | HUSEC41_RS07605 or WP_000656051.1 | -
3OAS120: 3-oxoacyl-[acyl-carrier-protein] synthase (n-C12:0) | Decanoyl-ACP (n-C10:0ACP) + H+ + Malonyl-[acyl-carrier protein] → 3-Oxododecanoyl-[acyl-carrier protein] + acyl carrier protein + CO2 | cytosol | 2.3.1.41 | (HUSEC41_RS06330 and HUSEC41_RS06350) or HUSEC41_RS13360 or WP_000656051.1 | -
3OAR120: 3-oxoacyl-[acyl-carrier-protein] reductase (n-C12:0) | 3-Oxododecanoyl-[acyl-carrier protein] + H+ + NADPH ⇌ (R)-3-Hydroxydodecanoyl-[acyl-carrier protein] + NADP+ | cytosol | 1.1.1.100 | HUSEC41_RS06340 or WP_000656051.1 | -
3HAD120: 3-hydroxyacyl-[acyl-carrier-protein] dehydratase (n-C12:0) | (R)-3-Hydroxydodecanoyl-[acyl-carrier protein] → H2O + trans-Dodec-2-enoyl-[acyl-carrier protein] | cytosol | 4.2.1.59 | WP_000656051.1 | -
EAR120x: enoyl-[acyl-carrier-protein] reductase (NADH) (n-C12:0) | H+ + NADH + trans-Dodec-2-enoyl-[acyl-carrier protein] → Dodecanoyl-ACP (n-C12:0ACP) + NAD+ | cytosol | 1.3.1.9 | HUSEC41_RS07605 or WP_000656051.1 | -
3OAS140: 3-oxoacyl-[acyl-carrier-protein] synthase (n-C14:0) | Dodecanoyl-ACP (n-C12:0ACP) + H+ + Malonyl-[acyl-carrier protein] → 3-Oxotetradecanoyl-[acyl-carrier protein] + acyl carrier protein + CO2 | cytosol | 2.3.1.41 | (HUSEC41_RS06330 and HUSEC41_RS06350) or HUSEC41_RS13360 or WP_000656051.1 | -
3OAR140: 3-oxoacyl-[acyl-carrier-protein] reductase (n-C14:0) | 3-Oxotetradecanoyl-[acyl-carrier protein] + H+ + NADPH ⇌ (R)-3-Hydroxytetradecanoyl-[acyl-carrier protein] + NADP+ | cytosol | 1.1.1.100 | HUSEC41_RS06340 or WP_000656051.1 | -
3HAD140: 3-hydroxyacyl-[acyl-carrier-protein] dehydratase (n-C14:0) | (R)-3-Hydroxytetradecanoyl-[acyl-carrier protein] → H2O + trans-Tetradec-2-enoyl-[acyl-carrier protein] | cytosol | 4.2.1.59 | WP_000656051.1 | -
EAR140x: enoyl-[acyl-carrier-protein] reductase (NADH) (n-C14:0) | H+ + NADH + trans-Tetradec-2-enoyl-[acyl-carrier protein] → Myristoyl-ACP (n-C14:0ACP) + NAD+ | cytosol | 1.3.1.9 | HUSEC41_RS07605 or WP_000656051.1 | -
3OAS160: 3-oxoacyl-[acyl-carrier-protein] synthase (n-C16:0) | H+ + Malonyl-[acyl-carrier protein] + Myristoyl-ACP (n-C14:0ACP) → 3-Oxohexadecanoyl-[acyl-carrier protein] + acyl carrier protein + CO2 | cytosol | 2.3.1.41 | (HUSEC41_RS06350 and HUSEC41_RS06330) or HUSEC41_RS13360 or WP_000656051.1 | -
3OAR160: 3-oxoacyl-[acyl-carrier-protein] reductase (n-C16:0) | 3-Oxohexadecanoyl-[acyl-carrier protein] + H+ + NADPH ⇌ R-3-hydroxypalmitoyl-[acyl-carrier protein] + NADP+ | cytosol | 1.1.1.100 | HUSEC41_RS06340 or WP_000656051.1 | -
3HAD160: 3-hydroxyacyl-[acyl-carrier-protein] dehydratase (n-C16:0) | R-3-hydroxypalmitoyl-[acyl-carrier protein] → H2O + trans-Hexadec-2-enoyl-[acyl-carrier protein] | cytosol | 4.2.1.59 | WP_000656051.1 | -
EAR160x: enoyl-[acyl-carrier-protein] reductase (NADH) (n-C16:0) | H+ + NADH + trans-Hexadec-2-enoyl-[acyl-carrier protein] → NAD+ + Palmitoyl-ACP (n-C16:0ACP) | cytosol | 1.3.1.9 | HUSEC41_RS07605 or WP_000656051.1 | -
3OAS180: 3-oxoacyl-[acyl-carrier-protein] synthase (n-C18:0) | H+ + Malonyl-[acyl-carrier protein] + Palmitoyl-ACP (n-C16:0ACP) → 3-Oxooctadecanoyl-[acyl-carrier protein] + acyl carrier protein + CO2 | cytosol | 2.3.1.41 | HUSEC41_RS06350 and HUSEC41_RS06330 | -
3OAR180: 3-oxoacyl-[acyl-carrier-protein] reductase (n-C18:0) | 3-Oxooctadecanoyl-[acyl-carrier protein] + H+ + NADPH ⇌ (R)-3-Hydroxyoctadecanoyl-[acyl-carrier protein] + NADP+ | cytosol | 1.1.1.100 | HUSEC41_RS06340 | -
3HAD180: 3-hydroxyacyl-[acyl-carrier-protein] dehydratase (n-C18:0) | (R)-3-Hydroxyoctadecanoyl-[acyl-carrier protein] → H2O + trans-octadec-2-enoyl-[acyl-carrier protein] | cytosol | 4.2.1.59 | - | -
EAR180x: enoyl-[acyl-carrier-protein] reductase (NADH) (n-C18:0) | H+ + NADH + trans-octadec-2-enoyl-[acyl-carrier protein] → NAD+ + Octadecanoyl-ACP (n-C18:0ACP) | cytosol | 1.3.1.9 | HUSEC41_RS07605 | -
RE0578C: Palmitoyl Coenzyme A Hydrolase | docosanoylcoa + H2O ⇌ CoA + Behenic acid + H+ | cytosol | - | HUSEC41_RS12515 or HUSEC41_RS01895 | -
RE0579C: Palmitoyl Coenzyme A Hydrolase | H2O + tetracosanoyl-CoA (n-C24:0CoA) ⇌ CoA + H+ + lignocerate | cytosol | 3.1.2.2 | HUSEC41_RS12515 or HUSEC41_RS01895 | -
RE3237C: RE3237 | H2O + nervonyl coenzyme A ⇌ CoA + H+ + nervonate | cytosol | - | HUSEC41_RS12515 or HUSEC41_RS01895 | -
RE3238C: RE3238 | 11-cis-eicosenoyl-CoA + H2O ⇌ Eicosenoic acid + CoA + H+ | cytosol | - | HUSEC41_RS12515 or HUSEC41_RS01895 | -
RE3239C: RE3239 | cis-13-docosenoyl-CoA + H2O ⇌ CoA + docosenoic acid (C22:1) + H+ | cytosol | - | HUSEC41_RS12515 or HUSEC41_RS01895 | -

Genes: WP_000656051.1, HUSEC41_RS06340, HUSEC41_RS06330, HUSEC41_RS06350, HUSEC41_RS13360, HUSEC41_RS07605, HUSEC41_RS13455, HUSEC41_RS22235, HUSEC41_RS12515, HUSEC41_RS01895